De Novo Triacylglycerol Biosynthesis TG(18:1(9Z)/18:1(9Z)/20:3(5Z,8Z,11Z)) (SMP0016075, PW016950)

Organism: Homo sapiens
Category: Metabolic

Summary:
A triglyceride (TG, triacylglycerol, TAG, or triacylglyceride) is an ester derived from glycerol and three fatty acids. Triglycerides are the main constituents of body fat in humans and other animals, as well as vegetable fat. They are also present in the blood to enable the bidirectional transference of adipose fat and blood glucose from the liver, and are a major component of human skin oils. (Wikipedia) De novo biosynthesis of triglycerides is also known as the phosphatidic acid pathway, and it is mainly associated with the liver and adipose tissue. All membrane-localized enzymes are coloured dark green in the image. First, dihydroxyacetone phosphate (or glycerone phosphate) from glycolysis is used by the cytosolic enzyme glycerol-3-phosphate dehydrogenase [NAD(+)] to synthesize sn-glycerol 3-phosphate. Second, the mitochondrial outer membrane enzyme glycerol-3-phosphate acyltransferase esterifies an acyl-group to the sn-1 position of sn-glycerol 3-phosphate to form 1-acyl-sn-glycerol 3-phosphate (lysophosphatidic acid or LPA). The next three steps are localized to the endoplasmic reticulum membrane. The enzyme 1-acyl-sn-glycerol-3-phosphate acyltransferase converts LPA into phosphatidic acid (1,2-diacyl-sn-glycerol 3-phosphate) by esterifying an acyl-group to the sn-2 position of the glycerol backbone. Next, magnesium-dependent phosphatidate phosphatase catalyzes the conversion of phosphatidic acid into diacylglycerol. Last, the enzyme diacylglycerol O-acyltransferase synthesizes triacylglycerol from diacylglycerol and a fatty acyl-CoA.

Reactions:
1. NADH + Dihydroxyacetone phosphate + Hydrogen Ion => NAD + Glycerol 3-phosphate; enzyme: Glycerol-3-phosphate dehydrogenase [NAD(+)], cytoplasmic (GPD1)
2. Oleoyl-CoA + Glycerol 3-phosphate => Coenzyme A + LPA(18:1(9Z)/0:0); enzyme: Glycerol-3-phosphate acyltransferase 1, mitochondrial (GPAM)
3. LPA(18:1(9Z)/0:0) + Oleoyl-CoA => Coenzyme A + PA(18:1(9Z)/18:1(9Z)); enzyme: 1-acyl-sn-glycerol-3-phosphate acyltransferase alpha (AGPAT1)
4. Water + PA(18:1(9Z)/18:1(9Z)) => DG(18:1(9Z)/18:1(9Z)/0:0) + Phosphate; enzyme: Phosphatidate phosphatase LPIN1 (LPIN1)
5. DG(18:1(9Z)/18:1(9Z)/0:0) + Meadoyl-CoA => Coenzyme A + TG(18:1(9Z)/18:1(9Z)/20:3(5Z,8Z,11Z))[iso3]; enzyme: Diacylglycerol O-acyltransferase 1 (DGAT1)

Linked pathways:
Glycolysis via Dihydroxyacetone phosphate

Proteins:
Glycerol-3-phosphate acyltransferase 1, mitochondrial (GPAM, Q9HCL2); Glycerol-3-phosphate dehydrogenase [NAD(+)], cytoplasmic (GPD1, P21695); 1-acyl-sn-glycerol-3-phosphate acyltransferase alpha (AGPAT1, Q99943); Diacylglycerol O-acyltransferase 1 (DGAT1, O75907); Phosphatidate phosphatase LPIN1 (LPIN1, Q14693)

Metabolites:
Coenzyme A; DG(18:1(9Z)/18:1(9Z)/0:0); Dihydroxyacetone phosphate; Glycerol 3-phosphate; Hydrogen Ion; LPA(18:1(9Z)/0:0); Meadoyl-CoA; NAD; NADH; Oleoyl-CoA; PA(18:1(9Z)/18:1(9Z)); Phosphate; TG(18:1(9Z)/18:1(9Z)/20:3(5Z,8Z,11Z))[iso3]; Water

References:
PMID 18238778, PMID 21873652, PMID 16214399, PMID 8944226, PMID 24549054, PMID 7772607, PMID 14702039, PMID 17974005